filtered-Reactions.tbl (DriesClose/Validation-PaRMMoSaHN): testosterone and androsterone degradation to androstendione
Organism: an organism or community that the file does not name
6 reactions and 1 gene.

1. Androsterone:NAD+ oxidoreductase (rxn01793_c0), EC 1.1.1.213
   NAD + Androsterone ⇌ H+ + NADH + Androstanedione  (cytosol)
   Genes: EABAIN_01540

2. Androsterone:NADP+ oxidoreductase (rxn01794_c0), EC 1.1.1.213
   NADP + Androsterone ⇌ H+ + NADPH + Androstanedione  (cytosol)
   Genes: EABAIN_01540

3. 3alpha,7alpha-Dihydroxy-5beta-cholestane:NAD+ oxidoreductase (B-specific) (rxn03292_c0), EC 1.1.1.213
   NAD + 5beta-Cholestane-3alpha,7alpha-diol ⇌ H+ + NADH + 7alpha-Hydroxy-5beta-cholestan-3-one  (cytosol)
   Genes: EABAIN_01540

4. 3alpha,7alpha-Dihydroxy-5beta-cholestane:NADP+ oxidoreductase (B-specific) (rxn03293_c0), EC 1.1.1.213
   NADP + 5beta-Cholestane-3alpha,7alpha-diol ⇌ H+ + NADPH + 7alpha-Hydroxy-5beta-cholestan-3-one  (cytosol)
   Genes: EABAIN_01540

5. 3alpha,7alpha,12alpha-Trihydroxy-5beta-cholestane:NAD+ oxidoreductase (B-specific) (rxn03295_c0), EC 1.1.1.213
   NAD + 3alpha,7alpha,12alpha-Trihydroxycoprostane ⇌ H+ + NADH + 7alpha,12alpha-Dihydroxy-5beta-cholestan-3-one  (cytosol)
   Genes: EABAIN_01540

6. 3alpha,7alpha,12alpha-Trihydroxy-5beta-cholestane:NADP+ oxidoreductase (B-specific) (rxn03296_c0), EC 1.1.1.213
   NADP + 3alpha,7alpha,12alpha-Trihydroxycoprostane ⇌ H+ + NADPH + 7alpha,12alpha-Dihydroxy-5beta-cholestan-3-one  (cytosol)
   Genes: EABAIN_01540